# Cardiolipin Biosynthesis CL(a-13:0/a-25:0/i-18:0/i-14:0) (SMP0045158, PW046062)

Organism: Homo sapiens
Category: Disease

## Description
Cardiolipin (CL) is an important component of the inner mitochondrial membrane where it constitutes about 20% of the total lipid composition. It is essential for the optimal function of numerous enzymes that are involved in mitochondrial energy metabolism. (Wikipedia) Cardiolipin biosynthesis occurs mainly in the mitochondria, but there also exists an alternative synthesis route for CDP-diacylglycerol that takes place in the endoplasmic reticulum. This second route may supplement this pathway. All membrane-localized enzymes are coloured dark green in the image. First, dihydroxyacetone phosphate (or glycerone phosphate) from glycolysis is used by the cytosolic enzyme glycerol-3-phosphate dehydrogenase [NAD(+)] to synthesize sn-glycerol 3-phosphate. Second, the mitochondrial outer membrane enzyme glycerol-3-phosphate acyltransferase esterifies an acyl-group to the sn-1 position of sn-glycerol 3-phosphate to form 1-acyl-sn-glycerol 3-phosphate (lysophosphatidic acid or LPA). Third, the enzyme 1-acyl-sn-glycerol-3-phosphate acyltransferase converts LPA into phosphatidic acid (PA or 1,2-diacyl-sn-glycerol 3-phosphate) by esterifying an acyl-group to the sn-2 position of the glycerol backbone. PA is then transferred to the inner mitochondrial membrane to continue cardiolipin synthesis. Fourth, magnesium-dependent phosphatidate cytidylyltransferase catalyzes the conversion of PA into CDP-diacylglycerol. Fifth, CDP-diacylglycerol--glycerol-3-phosphate 3-phosphatidyltransferase synthesizes phosphatidylglycerophosphate (PGP). Sixth, phosphatidylglycerophosphatase and protein-tyrosine phosphatase dephosphorylates PGP to form phosphatidylglycerol (PG). Last, cardiolipin synthase catalyzes the synthesis of cardiolipin by transferring a phosphatidyl group from a second CDP-diacylglycerol to PG. It requires a divalent metal cation cofactor. Newly synthesized cardiolipins undergo remodeling, a process carried out by the enzyme tafazzin. A mutated tafazzin gene disrupts this post-synthetic remodeling and causes Barth syndrome (BTHS), an X-linked human disease (PMID: 16973164). BTHS patients seem to lack acyl specificity and consequently, many potential cardiolipin species can exist (PMID: 16226238).

## Reactions
1. NADH + Dihydroxyacetone phosphate + Hydrogen Ion => NAD + Glycerol 3-phosphate; catalysed by Glycerol-3-phosphate dehydrogenase [NAD(+)], cytoplasmic (GPD1)
2. Anteisotridecanoyl-CoA + Glycerol 3-phosphate => Coenzyme A + LPA(a-13:0/0:0); catalysed by Glycerol-3-phosphate acyltransferase 1, mitochondrial (GPAM)
3. Anteisopentacosanoyl-CoA + LPA(a-13:0/0:0) => Coenzyme A + PA(a-13:0/a-25:0); catalysed by 1-acyl-sn-glycerol-3-phosphate acyltransferase epsilon (AGPAT5)
4. Cytidine triphosphate + PA(a-13:0/a-25:0) => CDP-DG(a-13:0/a-25:0) + Pyrophosphate; catalysed by Phosphatidate cytidylyltransferase 2 (CDS2); EC 2.7.7.41
5. CDP-DG(a-13:0/a-25:0) + Glycerol 3-phosphate => PGP(a-13:0/a-25:0) + Cytidine monophosphate; catalysed by CDP-diacylglycerol--glycerol-3-phosphate 3-phosphatidyltransferase, mitochondrial (PGS1); EC 2.7.8.5
6. PGP(a-13:0/a-25:0) + Water => PG(a-13:0/a-25:0) + Phosphate; catalysed by Phosphatidylglycerophosphatase and protein-tyrosine phosphatase 1 (PTPMT1)
7. PG(a-13:0/a-25:0) + CDP-DG(i-18:0/i-14:0) => Cytidine monophosphate + CL(a-13:0/a-25:0/i-18:0/i-14:0); catalysed by Cardiolipin synthase (CRLS1)

## Linked pathways
Glycolysis via Dihydroxyacetone phosphate

## Proteins
Phosphatidate cytidylyltransferase 2 (CDS2, O95674); Cardiolipin synthase (CRLS1, Q9UJA2); CDP-diacylglycerol--glycerol-3-phosphate 3-phosphatidyltransferase, mitochondrial (PGS1, Q32NB8); Glycerol-3-phosphate acyltransferase 1, mitochondrial (GPAM, Q9HCL2); Glycerol-3-phosphate dehydrogenase [NAD(+)], cytoplasmic (GPD1, P21695); Phosphatidylglycerophosphatase and protein-tyrosine phosphatase 1 (PTPMT1, Q8WUK0); 1-acyl-sn-glycerol-3-phosphate acyltransferase epsilon (AGPAT5, Q9NUQ2)

## Metabolites
Anteisopentacosanoyl-CoA; Anteisotridecanoyl-CoA; CDP-DG(a-13:0/a-25:0); CDP-DG(i-18:0/i-14:0); CL(a-13:0/a-25:0/i-18:0/i-14:0); Coenzyme A; Cytidine monophosphate; Cytidine triphosphate; Dihydroxyacetone phosphate; Glycerol 3-phosphate; Hydrogen Ion; LPA(a-13:0/0:0); NAD; NADH; PA(a-13:0/a-25:0); PG(a-13:0/a-25:0); PGP(a-13:0/a-25:0); Phosphate; Pyrophosphate; Water

## References
PMID 16678169, PMID 21173190, PMID 22409430, PMID 18238778, PMID 16460752, PMID 24549054, PMID 7772607, PMID 14702039, PMID 17974005